One subsystem of KBase model GCF_000695095.2, a genome-scale metabolic model of Gemmatimonas phototrophica: 3 reactions and 15 genes.
The model file names no subsystems; reactions are grouped by the subsystem or pathway that their identifiers have in BiGG, VMH, KEGG or MetaCyc, so a group may be only a fragment of its pathway.

1. Glutathione:hydrogen-peroxide oxidoreductase, EC 1.11.1.9
   H2O2 + 2 GSH => 2 H2O + Oxidized glutathione  (cytosol)
   Genes: GEMMAAP_RS05840

2. glutathione gamma-glutamylaminopeptidase, EC 2.3.2.2, 3.4.19.13
   H2O + GSH <=> L-Glutamate + Cys-Gly  (cytosol)
   Genes: GEMMAAP_RS11875 and GEMMAAP_RS17920 and GEMMAAP_RS06110 and GEMMAAP_RS14225 and GEMMAAP_RS05520 and GEMMAAP_RS15215 and GEMMAAP_RS15320

3. L-cysteinylglycine dipeptidase, EC 3.4.11.1, 3.4.11.2, 3.4.11.23
   H2O + Cys-Gly <=> Glycine + L-Cysteine  (cytosol)
   Genes: GEMMAAP_RS05265 or GEMMAAP_RS09265 or (GEMMAAP_RS13385 and GEMMAAP_RS10120) or (GEMMAAP_RS08005 and GEMMAAP_RS18765) or GEMMAAP_RS14830

Subsystem: Glutathione metabolism